Path2Models BMID000000141106: Fatty acid biosynthesis
Organism: Shewanella woodyi (strain ATCC 51908 / MS32)
30 reactions and 27 genes.
The model assigns no subsystems; reactions are grouped by the KEGG pathway of their KEGG reaction, so a group may be only a fragment of its pathway. Arrows are two-way because the pipeline did not curate directions.

1. R07764 (MNXR148_i), EC 4.2.1.134
   H2O + (2E)-Octadecenoyl-[acp] <-> 3-Hydroxyoctadecanoyl-[acp]  (intracellular)
   Genes: Swoo_3270

2. R07763 (MNXR192_i), EC 1.1.1.100
   H(+) + 3-Oxostearoyl-[acp] + NADPH <-> 3-Hydroxyoctadecanoyl-[acp] + NADP(+)  (intracellular)
   Genes: Swoo_2042 or Swoo_3196 or Swoo_4611

3. (3R)-3-Hydroxypalmitoyl-[acyl-carrier-protein]:NADP+ oxidoreductase (MNXR190_i), EC 1.1.1.100, 2.3.1.85, 2.3.1.86
   H(+) + 3-oxopalmitoyl-[acyl-carrier protein] + NADPH <-> (3R)-3-Hydroxypalmitoyl-[acyl-carrier protein] + NADP(+)  (intracellular)
   Genes: Swoo_2042 or Swoo_3196 or Swoo_4611

4. (3R)-3-Hydroxypalmitoyl-[acyl-carrier-protein] hydro-lyase (MNXR146_i), EC 2.3.1.85, 2.3.1.86, 4.2.1.59, 4.2.1.61
   H2O + trans-Hexadec-2-enoyl-[acp] <-> (3R)-3-Hydroxypalmitoyl-[acyl-carrier protein]  (intracellular)
   Genes: Swoo_2148 or Swoo_3270

5. (3R)-3-Hydroxytetradecanoyl-[acyl-carrier-protein]:NADP+ oxidoreductase (MNXR188_i), EC 1.1.1.100, 2.3.1.85, 2.3.1.86
   H(+) + 3-Oxotetradecanoyl-[acp] + NADPH <-> (3R)-3-Hydroxytetradecanoyl-[acyl-carrier protein] + NADP(+)  (intracellular)
   Genes: Swoo_2042 or Swoo_3196 or Swoo_4611

6. (3R)-3-Hydroxypalmitoyl-[acyl-carrier-protein] hydro-lyase (MNXR144_i), EC 2.3.1.85, 2.3.1.86, 4.2.1.59, 4.2.1.61
   H2O + trans-Tetradec-2-enoyl-[acp] <-> (3R)-3-Hydroxytetradecanoyl-[acyl-carrier protein]  (intracellular)
   Genes: Swoo_2148 or Swoo_3270

7. (3R)-3-Hydroxydodecanoyl-[acyl-carrier-protein]:NADP+ oxidoreductase (MNXR186_i), EC 1.1.1.100, 2.3.1.85, 2.3.1.86
   H(+) + 3-Oxododecanoyl-[acp] + NADPH <-> (R)-3-Hydroxydodecanoyl-[acp] + NADP(+)  (intracellular)
   Genes: Swoo_2042 or Swoo_3196 or Swoo_4611

8. (3R)-3-Hydroxybutanoyl-[acyl-carrier-protein] hydro-lyase (MNXR142_i), EC 2.3.1.85, 2.3.1.86, 4.2.1.58, 4.2.1.59, 4.2.1.60, 4.2.1.61
   H2O + trans-Dodec-2-enoyl-[acp] <-> (R)-3-Hydroxydodecanoyl-[acp]  (intracellular)
   Genes: Swoo_2148 or Swoo_3270

9. (3R)-3-Hydroxydecanoyl-[acyl-carrier-protein]:NADP+ oxidoreductase (MNXR185_i), EC 1.1.1.100, 2.3.1.85, 2.3.1.86
   H(+) + 3-Oxodecanoyl-[acp] + NADPH <-> (3R)-3-Hydroxydecanoyl-[acyl-carrier protein] + NADP(+)  (intracellular)
   Genes: Swoo_2042 or Swoo_3196 or Swoo_4611

10. (3R)-3-Hydroxybutanoyl-[acyl-carrier-protein] hydro-lyase (MNXR141_i), EC 2.3.1.85, 2.3.1.86, 4.2.1.58, 4.2.1.59, 4.2.1.60, 4.2.1.61
   H2O + trans-Dec-2-enoyl-[acp] <-> (3R)-3-Hydroxydecanoyl-[acyl-carrier protein]  (intracellular)
   Genes: Swoo_2148 or Swoo_3270

11. (3R)-3-Hydroxyoctanoyl-[acyl-carrier-protein]:NADP+ oxidoreductase (MNXR196_i), EC 1.1.1.100, 2.3.1.85, 2.3.1.86
   H(+) + 3-Oxooctanoyl-[acp] + NADPH <-> (3R)-3-Hydroxyoctanoyl-[acyl-carrier protein] + NADP(+)  (intracellular)
   Genes: Swoo_2042 or Swoo_3196 or Swoo_4611

12. (3R)-3-Hydroxybutanoyl-[acyl-carrier-protein] hydro-lyase (MNXR152_i), EC 2.3.1.85, 2.3.1.86, 4.2.1.58, 4.2.1.59, 4.2.1.61
   H2O + trans-Oct-2-enoyl-[acp] <-> (3R)-3-Hydroxyoctanoyl-[acyl-carrier protein]  (intracellular)
   Genes: Swoo_2148 or Swoo_3270

13. (3R)-3-Hydroxyhexanoyl-[acyl-carrier-protein]:NADP+ oxidoreductase (MNXR195_i), EC 1.1.1.100, 2.3.1.85, 2.3.1.86
   H(+) + 3-Oxohexanoyl-[acp] + NADPH <-> (R)-3-Hydroxyhexanoyl-[acp] + NADP(+)  (intracellular)
   Genes: Swoo_2042 or Swoo_3196 or Swoo_4611

14. (3R)-3-Hydroxybutanoyl-[acyl-carrier-protein] hydro-lyase (MNXR151_i), EC 2.3.1.85, 2.3.1.86, 4.2.1.58, 4.2.1.59
   H2O + trans-Hex-2-enoyl-[acp] <-> (R)-3-Hydroxyhexanoyl-[acp]  (intracellular)
   Genes: Swoo_2148 or Swoo_3270

15. (3R)-3-Hydroxybutanoyl-[acyl-carrier protein]:NADP+ oxidoreductase (MNXR15709_i), EC 1.1.1.100, 2.3.1.85, 2.3.1.86
   H(+) + acetoacetyl-[acyl-carrier protein] + NADPH <-> NADP(+) + (3R)-3-Hydroxybutanoyl-[acyl-carrier protein]  (intracellular)
   Genes: Swoo_2042 or Swoo_3196 or Swoo_4611

16. (3R)-3-Hydroxybutanoyl-[acyl-carrier-protein] hydro-lyase (MNXR7646_i), EC 4.2.1.58, 4.2.1.59
   H2O + But-2-enoyl-[acyl-carrier protein] <-> (3R)-3-Hydroxybutanoyl-[acyl-carrier protein]  (intracellular)
   Genes: Swoo_2148 or Swoo_3270

17. acetyl-CoA:[acyl-carrier-protein] S-acetyltransferase (MNXR35617_i), EC 2.3.1.179, 2.3.1.180, 2.3.1.38, 2.3.1.41, 2.3.1.85, 2.3.1.86
   CoA + acetyl-[acyl-carrier protein] <-> acetyl-CoA(4-) + holo-[acyl-carrier protein]  (intracellular)
   Genes: Swoo_1667 or Swoo_1669 or Swoo_2040 or Swoo_2826 or Swoo_3159 or Swoo_4044

18. R07762 (MNXR36453_i), EC 2.3.1.179, 2.3.1.199, 2.3.1.41
   CO(2) + 3-Oxostearoyl-[acp] + holo-[acyl-carrier protein] <-> carboxyacetyl-[acyl-carrier protein] + palmitoyl-[acyl-carrier protein]  (intracellular)
   Genes: Swoo_2044 or Swoo_4612 or Swoo_3008 or Swoo_4609

19. Acyl-[acyl-carrier-protein]:malonyl-[acyl-carrier-protein] C-acyltransferase (decarboxylating) (MNXR36022_i), EC 2.3.1.179, 2.3.1.180, 2.3.1.41, 2.3.1.85, 2.3.1.86
   acetyl-[acyl-carrier protein] + carboxyacetyl-[acyl-carrier protein] <-> acetoacetyl-[acyl-carrier protein] + CO(2) + holo-[acyl-carrier protein]  (intracellular)
   Genes: Swoo_1667 or Swoo_1669 or Swoo_2040 or Swoo_2826 or Swoo_3159 or Swoo_4044 or Swoo_3008 or Swoo_4609 or Swoo_2044 or Swoo_4612

20. Tetradecanoyl-[acyl-carrier protein]:malonyl-[acyl-carrier-protein] C-acyltransferase (decarboxylating) (MNXR36129_i), EC 2.3.1.179, 2.3.1.180, 2.3.1.41, 2.3.1.85, 2.3.1.86
   CO(2) + 3-oxopalmitoyl-[acyl-carrier protein] + holo-[acyl-carrier protein] <-> carboxyacetyl-[acyl-carrier protein] + myristoyl-[acyl-carrier protein]  (intracellular)
   Genes: Swoo_2044 or Swoo_4612 or Swoo_3008 or Swoo_4609

21. dodecanoyl-[acyl-carrier-protein]:malonyl-[acyl-carrier-protein] C-acyltransferase (decarboxylating) (MNXR54913_i), EC 2.3.1.179, 2.3.1.180, 2.3.1.41, 2.3.1.85, 2.3.1.86
   CO(2) + 3-Oxotetradecanoyl-[acp] + holo-[acyl-carrier protein] <-> carboxyacetyl-[acyl-carrier protein] + a dodecanoyl-[acp]  (intracellular)
   Genes: Swoo_2044 or Swoo_4612 or Swoo_3008 or Swoo_4609

22. Dodecanoyl-[acyl-carrier-protein] hydrolase (MNXR36855_i), EC 3.1.2.14, 3.1.2.21
   H2O + a dodecanoyl-[acp] <-> H(+) + laurate + holo-[acyl-carrier protein]  (intracellular)

23. Decanoyl-[acyl-carrier protein]:malonyl-[acyl-carrier-protein] C-acyltransferase (decarboxylating) (MNXR36128_i), EC 2.3.1.179, 2.3.1.180, 2.3.1.41, 2.3.1.85, 2.3.1.86
   CO(2) + 3-Oxododecanoyl-[acp] + holo-[acyl-carrier protein] <-> decanoyl-[acyl-carrier protein] + carboxyacetyl-[acyl-carrier protein]  (intracellular)
   Genes: Swoo_2044 or Swoo_4612 or Swoo_3008 or Swoo_4609

24. Octanoyl-[acyl-carrier protein]:malonyl-[acyl-carrier-protein] C-acyltransferase (decarboxylating) (MNXR36127_i), EC 2.3.1.179, 2.3.1.180, 2.3.1.41, 2.3.1.85, 2.3.1.86
   CO(2) + 3-Oxodecanoyl-[acp] + holo-[acyl-carrier protein] <-> carboxyacetyl-[acyl-carrier protein] + octanoyl-[acyl-carrier protein]  (intracellular)
   Genes: Swoo_2044 or Swoo_4612 or Swoo_3008 or Swoo_4609

25. hexanoyl-[acyl-carrier protein]:malonyl-[acyl-carrier-protein] C-acyltransferase (decarboxylating) (MNXR36126_i), EC 2.3.1.179, 2.3.1.180, 2.3.1.41, 2.3.1.85, 2.3.1.86
   CO(2) + 3-Oxooctanoyl-[acp] + holo-[acyl-carrier protein] <-> carboxyacetyl-[acyl-carrier protein] + Hexanoyl-[acp]  (intracellular)
   Genes: Swoo_2044 or Swoo_4612 or Swoo_3008 or Swoo_4609

26. butyryl-[acyl-carrier protein]:malonyl-[acyl-carrier-protein] C-acyltransferase (decarboxylating) (MNXR36125_i), EC 2.3.1.179, 2.3.1.180, 2.3.1.41, 2.3.1.85, 2.3.1.86
   CO(2) + 3-Oxohexanoyl-[acp] + holo-[acyl-carrier protein] <-> carboxyacetyl-[acyl-carrier protein] + Butyryl-[acp]  (intracellular)
   Genes: Swoo_2044 or Swoo_4612 or Swoo_3008 or Swoo_4609

27. Malonyl-CoA:[acyl-carrier-protein] S-malonyltransferase (MNXR35619_i), EC 2.3.1.0, 2.3.1.39, 2.3.1.85, 2.3.1.86
   CoA + carboxyacetyl-[acyl-carrier protein] <-> malonyl-CoA(5-) + holo-[acyl-carrier protein]  (intracellular)
   Genes: Swoo_2041

28. Acetyl-CoA:carbon-dioxide ligase (ADP-forming) (MNXR358_i), EC 6.4.1.2
   H(+) + malonyl-CoA(5-) + ADP + phosphate <-> acetyl-CoA(4-) + ATP + bicarbonate  (intracellular)
   Genes: Swoo_0544 or Swoo_0545

29. Palmitate:CoA ligase (AMP-forming) (MNXR2003_i), EC 6.2.1.12, 6.2.1.3
   diphosphate(3-) + AMP + palmitoyl-CoA <-> palmitate + CoA + ATP  (intracellular)
   Genes: Swoo_2110 or Swoo_2322 or Swoo_2409 or Swoo_2941 or Swoo_3995 or Swoo_4860 or MetaCyc_GI2C_2156_MONOMER

30. Acyl-[acyl-carrier-protein],hydrogen-donor:oxygen oxidoreductase (MNXR59480_i), EC 1.14.19.2
   Oleoyl-[acyl-carrier protein] + 2 H2O + an oxidized electron acceptor <-> Octadecanoyl-[acyl-carrier protein] + AH2 + dioxygen  (intracellular)
   Genes: Swoo_4712 or Swoo_4721

Genes: Swoo_3270, Swoo_2044, Swoo_4612, Swoo_3008, Swoo_4609, Swoo_2042, Swoo_3196, Swoo_4611, Swoo_1667, Swoo_1669, Swoo_2040, Swoo_2826, Swoo_3159, Swoo_4044, Swoo_2148, Swoo_2041, Swoo_2110, Swoo_2322, Swoo_2409, Swoo_2941, Swoo_3995, Swoo_4860, MetaCyc_GI2C_2156_MONOMER, Swoo_0544, Swoo_0545, Swoo_4712, Swoo_4721